Cardiolipin Biosynthesis CL(10:0/12:0/22:0/24:0) (SMP0598491)

Organism: Rattus norvegicus
Category: Metabolite Pathway / Metabolic
Propagated by homology from SMP0176657

Description:
Cardiolipin (CL) is an important component of the inner mitochondrial membrane where it constitutes about 20% of the total lipid composition. It is essential for the optimal function of numerous enzymes that are involved in mitochondrial energy metabolism (Wikipedia). Cardiolipin biosynthesis occurs mainly in the mitochondria, but there also exists an alternative synthesis route for CDP-diacylglycerol that takes place in the endoplasmic reticulum. This second route may supplement this pathway. All membrane-localized enzymes are coloured dark green in the image. First, dihydroxyacetone phosphate (or glycerone phosphate) from glycolysis is used by the cytosolic enzyme glycerol-3-phosphate dehydrogenase [NAD(+)] to synthesize sn-glycerol 3-phosphate. Second, the mitochondrial outer membrane enzyme glycerol-3-phosphate acyltransferase esterifies an acyl-group to the sn-1 position of sn-glycerol 3-phosphate to form 1-acyl-sn-glycerol 3-phosphate (lysophosphatidic acid or LPA). Third, the enzyme 1-acyl-sn-glycerol-3-phosphate acyltransferase converts LPA into phosphatidic acid (PA or 1,2-diacyl-sn-glycerol 3-phosphate) by esterifying an acyl-group to the sn-2 position of the glycerol backbone. PA is then transferred to the inner mitochondrial membrane to continue cardiolipin synthesis. Fourth, magnesium-dependent phosphatidate cytidylyltransferase catalyzes the conversion of PA into CDP-diacylglycerol. Fifth, CDP-diacylglycerol--glycerol-3-phosphate 3-phosphatidyltransferase synthesizes phosphatidylglycerophosphate (PGP). Sixth, phosphatidylglycerophosphatase and protein-tyrosine phosphatase dephosphorylates PGP to form phosphatidylglycerol (PG). Last, cardiolipin synthase catalyzes the synthesis of cardiolipin by transferring a phosphatidyl group from a second CDP-diacylglycerol to PG. It requires a divalent metal cation cofactor.

References:
PMID 15057822, PMID 22673903, PMID 15489334, PMID 15632090